Pathway: Metabolic pathways - Leptospira kobayashii (part 4 of 6)
KEGG pathway lkb01100
Organism: Leptospira kobayashii (Prokaryotes > Bacteria > Spirochaetota > Leptospira)
Projected from a reference pathway through KEGG orthologs, so not all of it need apply to this organism.

[CMP-KDO biosynthesis, ribulose-5P => CMP-KDO (module M00063, partly present)]
Step 1: D-Ribulose 5-phosphate <=> D-Arabinose 5-phosphate. D-Arabinose 5-phosphate <=> D-Ribulose 5-phosphate (R01530, EC 5.3.1.13). Catalysed by arabinose-5-phosphate isomerase: gutQ (LPTSP3_g35390).
Step 2: D-Arabinose 5-phosphate <=> 3-Deoxy-D-manno-octulosonate 8-phosphate. 3-Deoxy-D-manno-octulosonate 8-phosphate + Orthophosphate <=> Phosphoenolpyruvate + D-Arabinose 5-phosphate + H2O (R03254, EC 2.5.1.55). Catalysed by 2-dehydro-3-deoxyphosphooctonate aldolase (KDO 8-P synthase): kdsA (LPTSP3_g18670).
Step 3: 3-Deoxy-D-manno-octulosonate 8-phosphate <=> 3-Deoxy-D-manno-octulosonate. Reaction R03350. No gene is listed for this step.
Step 4: 3-Deoxy-D-manno-octulosonate <=> CMP-3-deoxy-D-manno-octulosonate. CTP + 3-Deoxy-D-manno-octulosonate <=> Diphosphate + CMP-3-deoxy-D-manno-octulosonate (R03351, EC 2.7.7.38). Catalysed by 3-deoxy-manno-octulosonate cytidylyltransferase (CMP-KDO synthetase): kdsB (LPTSP3_g01660).

[C1-unit interconversion, prokaryotes (module M00140, partly present)]
Step 1: Tetrahydrofolate <=> 5,10-Methylenetetrahydrofolate. 5,10-Methylenetetrahydrofolate + Glycine + H2O <=> Tetrahydrofolate + L-Serine (R00945, EC 2.1.2.1). Catalysed by glycine hydroxymethyltransferase: glyA (LPTSP3_g09930).
Step 2: 5,10-Methylenetetrahydrofolate <=> 5,10-Methenyltetrahydrofolate. 5,10-Methylenetetrahydrofolate + NADP+ <=> 5,10-Methenyltetrahydrofolate + NADPH (R01220, EC 1.5.1.5). Catalysed by methylenetetrahydrofolate dehydrogenase (NADP+) / methenyltetrahydrofolate cyclohydrolase: folD (LPTSP3_g17950).
Step 3: 5,10-Methenyltetrahydrofolate <=> 10-Formyltetrahydrofolate. 5,10-Methenyltetrahydrofolate + H2O <=> 10-Formyltetrahydrofolate + H+ (R01655, EC 3.5.4.9). Catalysed by methylenetetrahydrofolate dehydrogenase (NADP+) / methenyltetrahydrofolate cyclohydrolase: folD.
Step 4: 10-Formyltetrahydrofolate <=> Tetrahydrofolate. Reaction R00943. No gene is listed for this step.

[Assimilatory sulfate reduction, sulfate => H2S (module M00176, partly present)]
Step 1: Sulfate <=> Adenylyl sulfate. ATP + Sulfate <=> Diphosphate + Adenylyl sulfate (R00529, EC 2.7.7.4). Catalysed by sulfate adenylyltransferase subunit 1: cysN (LPTSP3_g11370); sulfate adenylyltransferase subunit 2: cysD (LPTSP3_g11380).
Step 2: Adenylyl sulfate <=> 3'-Phosphoadenylyl sulfate. Reaction R00509. No gene is listed for this step.
Step 3: 3'-Phosphoadenylyl sulfate <=> Sulfite. Thioredoxin + 3'-Phosphoadenylyl sulfate <=> Thioredoxin disulfide + Sulfite + Adenosine 3',5'-bisphosphate (R02021, EC 1.8.4.8). Catalysed by phosphoadenosine phosphosulfate reductase: cysH (LPTSP3_g11390).
Step 4: Sulfite <=> Hydrogen sulfide. Hydrogen sulfide + 3 NADP+ + 3 H2O <=> Sulfite + 3 NADPH + 3 H+ (R00858, EC 1.8.1.2). Catalysed by sulfite reductase (NADPH) flavoprotein alpha-component: LPTSP3_g11320; sulfite reductase (NADPH) hemoprotein beta-component: cysI (LPTSP3_g11330).

[Menaquinone biosynthesis, modified futalosine pathway (module M00931, partly present)]
Step 1: Chorismate <=> 3-[(1-Carboxyvinyl)oxy]benzoate. Chorismate <=> 3-[(1-Carboxyvinyl)oxy]benzoate + H2O (R10666, EC 4.2.1.151). Catalysed by chorismate dehydratase: mqnA (LPTSP3_g17530).
Step 2: 3-[(1-Carboxyvinyl)oxy]benzoate <=> 6-Amino-6-deoxyfutalosine. Reaction R10667. No gene is listed for this step.
Step 3: 6-Amino-6-deoxyfutalosine <=> Dehypoxanthine futalosine. Reaction R10668. No gene is listed for this step.
Step 4: Dehypoxanthine futalosine <=> Cyclic dehypoxanthine futalosine. Dehypoxanthine futalosine + S-Adenosyl-L-methionine <=> Cyclic dehypoxanthine futalosine + 5'-Deoxyadenosine + L-Methionine (R08588, EC 1.21.98.1). Catalysed by cyclic dehypoxanthinyl futalosine synthase: thiH (LPTSP3_g17120).
Step 5: Cyclic dehypoxanthine futalosine <=> 1,4-Dihydroxy-6-naphthoate. Cyclic dehypoxanthine futalosine <=> 1,4-Dihydroxy-6-naphthoate + Glycerone (R08589, EC 4.1.99.29). Catalysed by 5,8-dihydroxy-2-naphthoate synthase: mqnD (LPTSP3_g36680).

[Proline metabolism (module M00972, partly present)]
Step 1: L-Ornithine <=> L-Glutamate 5-semialdehyde. L-Ornithine + 2-Oxoglutarate <=> L-Glutamate 5-semialdehyde + L-Glutamate (R00667, EC 2.6.1.13). Catalysed by ornithine--oxo-acid transaminase: rocD (LPTSP3_g07340).
Step 2: L-Glutamate 5-semialdehyde <=> (S)-1-Pyrroline-5-carboxylate. L-Glutamate 5-semialdehyde <=> (S)-1-Pyrroline-5-carboxylate + H2O (R03314). Non-enzymatic.
Step 3: (S)-1-Pyrroline-5-carboxylate <=> L-Proline. L-Proline + NAD+ <=> (S)-1-Pyrroline-5-carboxylate + NADH + H+ (R01248, EC 1.5.1.2). Catalysed by pyrroline-5-carboxylate reductase: proC. Alternatively: Reaction R01251 (proC), as in step 4 of module M00015.
Step 4: L-Proline <=> (S)-1-Pyrroline-5-carboxylate. Reaction R01253. No gene is listed for this step.

[Acylglycerol degradation (module M00098, partly present)]
Step 1: Triacylglycerol <=> 1,2-Diacyl-sn-glycerol. Triacylglycerol + H2O <=> 1,2-Diacyl-sn-glycerol + Fatty acid (R02250, EC 3.1.1.3). Catalysed by triacylglycerol lipase: LPTSP3_g26650, LPTSP3_g27840, LPTSP3_g27850.
Step 2: 1,2-Diacyl-sn-glycerol <=> 1-Acylglycerol. 1,2-Diacyl-sn-glycerol + H2O <=> 1-Acylglycerol + Fatty acid (R02687, EC 3.1.1.3). Catalysed by triacylglycerol lipase: LPTSP3_g26650, LPTSP3_g27840, LPTSP3_g27850.
Step 3: 1-Acylglycerol <=> Glycerol. Reaction R01351. No gene is listed for this step.

[Galactose degradation, Leloir pathway, galactose => alpha-D-glucose-1P (module M00632, partly present)]
Step 1: D-Galactose <=> alpha-D-Galactose. Reaction R10619. No gene is listed for this step.
Step 2: alpha-D-Galactose <=> alpha-D-Galactose 1-phosphate. ATP + alpha-D-Galactose <=> ADP + alpha-D-Galactose 1-phosphate (R01092, EC 2.7.1.6). Catalysed by galactokinase: galK (LPTSP3_g00650).
Step 3: alpha-D-Galactose 1-phosphate + UDP-glucose <=> UDP-alpha-D-galactose + D-Glucose 1-phosphate. Reaction R00955. No gene is listed for this step.
Step 4: UDP-alpha-D-galactose <=> UDP-glucose. UDP-glucose <=> UDP-alpha-D-galactose (R00291, EC 5.1.3.2). Catalysed by UDP-glucose 4-epimerase: galE (LPTSP3_g32600).

[Assimilatory nitrate reduction, nitrate => ammonia (module M00531, partly present)]
Step 1: Nitrate <=> Nitrite. Nitrite + H2O + 2 Oxidized ferredoxin <=> Nitrate + 2 Reduced ferredoxin (R00791, EC 1.7.7.2). Catalysed by ferredoxin-nitrate reductase: LPTSP3_g15960.
Step 2: Nitrite <=> Ammonia. Ammonia + 3 NAD+ + 2 H2O <=> Nitrite + 3 NADH + 3 H+ (R00787, EC 1.7.1.15). Catalysed by nitrite reductase (NADH) large subunit: nirB (LPTSP3_g15970); nitrite reductase (NADH) small subunit: LPTSP3_g15980.

[Glycogen degradation, glycogen => glucose-6P (module M00855, partly present)]
Step 1: Starch <=> D-Glucose 1-phosphate. Starch + Orthophosphate <=> Amylose + D-Glucose 1-phosphate (R02111, EC 2.4.1.1). Catalysed by glycogen phosphorylase: LPTSP3_g26210; 4-alpha-glucanotransferase: LPTSP3_g13750.
Step 2: D-Glucose 1-phosphate <=> D-Glucose 6-phosphate (R08639, EC 5.4.2.2). Catalysed by phosphoglucomutase: manB_1 (LPTSP3_g23760).

[dTDP-L-olivose biosynthesis (module M00801, partly present)]
Step 1: dTDP-4-oxo-6-deoxy-D-glucose <=> dTDP-3,4-dioxo-2,6-dideoxy-D-glucose. dTDP-4-oxo-6-deoxy-D-glucose <=> dTDP-3,4-dioxo-2,6-dideoxy-D-glucose + H2O (R05518, EC 4.2.1.159). Catalysed by dTDP-4-dehydro-6-deoxy-alpha-D-glucopyranose 2,3-dehydratase: LPTSP3_g21200.
Step 2: dTDP-3,4-dioxo-2,6-dideoxy-D-glucose <=> dTDP-4-oxo-2,6-dideoxy-D-glucose. dTDP-3,4-dioxo-2,6-dideoxy-D-glucose + NADPH + H+ <=> dTDP-4-oxo-2,6-dideoxy-D-glucose + NADP+ (R05526, EC 1.1.1.384). Catalysed by dTDP-3,4-didehydro-2,6-dideoxy-alpha-D-glucose 3-reductase: LPTSP3_g21190.
Step 3: dTDP-4-oxo-2,6-dideoxy-D-glucose <=> dTDP-4-oxo-2,6-dideoxy-L-mannose. Reaction R08597. No gene is listed for this step.
Step 4: dTDP-4-oxo-2,6-dideoxy-L-mannose <=> dTDP-L-olivose. Reaction R06434. No gene is listed for this step.

[Guanine ribonucleotide degradation, GMP => Urate (module M00959, partly present)]
Step 1: GMP <=> Guanosine. GMP + H2O <=> Guanosine + Orthophosphate (R01227, EC 3.1.3.5). Catalysed by 5'/3'-nucleotidase: surE.
Step 2: Guanosine <=> Guanine. Guanosine + Orthophosphate <=> Guanine + alpha-D-Ribose 1-phosphate (R02147, EC 2.4.2.1). Catalysed by purine-nucleoside/S-methyl-5'-thioadenosine phosphorylase / adenosine deaminase: LPTSP3_g23800; purine/pyrimidine-nucleoside phosphorylase: LPTSP3_g38800.
Step 3: Guanine <=> Xanthine. Reaction R01676. No gene is listed for this step.
Step 4: Xanthine <=> Urate. Reaction R02103 or R02107. No gene is listed for this step.

[UDP-Xyl/L-Ara biosynthesis, UDP-Glc => UDP-Xyl => UDP-L-Ala (module M00997, partly present)]
Step 1: UDP-glucose <=> UDP-glucuronate. UDP-glucose + H2O + 2 NAD+ <=> UDP-glucuronate + 2 NADH + 2 H+ (R00286, EC 1.1.1.22). Catalysed by UDPglucose 6-dehydrogenase: ugd (LPTSP3_g26120).
Step 2: UDP-glucuronate <=> UDP-D-xylose. UDP-glucuronate <=> UDP-D-xylose + CO2 (R01384, EC 4.1.1.35). Catalysed by UDP-glucuronate decarboxylase: wcaG_3 (LPTSP3_g33780).
Step 3: UDP-D-xylose <=> UDP-L-arabinose. Reaction R01473. No gene is listed for this step.

[Further reactions]
- Acetoacetyl-[acp] <=> (3R)-3-Hydroxybutanoyl-[acyl-carrier protein]. (3R)-3-Hydroxybutanoyl-[acyl-carrier protein] + NADP+ <=> Acetoacetyl-[acp] + NADPH + H+ (R04533, EC 1.1.1.100). Catalysed by 3-oxoacyl-[acyl-carrier protein] reductase: fabG_1 (LPTSP3_g00160), fabG_2 (LPTSP3_g00420), LPTSP3_g08210, fabG_5 (LPTSP3_g20660).
- 3-Oxohexanoyl-[acp] <=> (3R)-3-Hydroxyhexanoyl-[acyl-carrier protein]. (3R)-3-Hydroxyhexanoyl-[acyl-carrier protein] + NADP+ <=> 3-Oxohexanoyl-[acp] + NADPH + H+ (R04953, EC 1.1.1.100). Catalysed by 3-oxoacyl-[acyl-carrier protein] reductase: fabG_1, fabG_2, LPTSP3_g08210, fabG_5.
- 3-Oxooctanoyl-[acp] <=> (3R)-3-Hydroxyoctanoyl-[acyl-carrier protein]. (3R)-3-Hydroxyoctanoyl-[acyl-carrier protein] + NADP+ <=> 3-Oxooctanoyl-[acp] + NADPH + H+ (R04536, EC 1.1.1.100). Catalysed by 3-oxoacyl-[acyl-carrier protein] reductase: fabG_1, fabG_2, LPTSP3_g08210, fabG_5.
- 3-Oxodecanoyl-[acp] <=> (3R)-3-Hydroxydecanoyl-[acyl-carrier protein]. (3R)-3-Hydroxydecanoyl-[acyl-carrier protein] + NADP+ <=> 3-Oxodecanoyl-[acp] + NADPH (R04534, EC 1.1.1.100). Catalysed by 3-oxoacyl-[acyl-carrier protein] reductase: fabG_1, fabG_2, LPTSP3_g08210, fabG_5.
- 3-Oxododecanoyl-[acp] <=> (3R)-3-Hydroxydodecanoyl-[acyl-carrier protein]. (3R)-3-Hydroxydodecanoyl-[acyl-carrier protein] + NADP+ <=> 3-Oxododecanoyl-[acp] + NADPH + H+ (R04964, EC 1.1.1.100). Catalysed by 3-oxoacyl-[acyl-carrier protein] reductase: fabG_1, fabG_2, LPTSP3_g08210, fabG_5.
- 3-Oxotetradecanoyl-[acp] <=> (3R)-3-Hydroxytetradecanoyl-[acyl-carrier protein]. (3R)-3-Hydroxytetradecanoyl-[acyl-carrier protein] + NADP+ <=> 3-Oxotetradecanoyl-[acp] + NADPH + H+ (R04566, EC 1.1.1.100). Catalysed by 3-oxoacyl-[acyl-carrier protein] reductase: fabG_1, fabG_2, LPTSP3_g08210, fabG_5.
- 3-Oxohexadecanoyl-[acp] <=> (3R)-3-Hydroxypalmitoyl-[acyl-carrier protein]. (3R)-3-Hydroxypalmitoyl-[acyl-carrier protein] + NADP+ <=> 3-Oxohexadecanoyl-[acp] + NADPH + H+ (R04543, EC 1.1.1.100). Catalysed by 3-oxoacyl-[acyl-carrier protein] reductase: fabG_1, fabG_2, LPTSP3_g08210, fabG_5.
- Catechol <=> 2-Hydroxymuconate semialdehyde. Catechol + Oxygen <=> 2-Hydroxymuconate semialdehyde (R00816, EC 1.13.11.2). Catalysed by catechol 2,3-dioxygenase: LPTSP3_g24570.
- 4-Methylcatechol <=> 2-Hydroxy-5-methyl-cis,cis-muconic semialdehyde. 4-Methylcatechol + Oxygen <=> 2-Hydroxy-5-methyl-cis,cis-muconic semialdehyde (R05295, EC 1.13.11.2). Catalysed by catechol 2,3-dioxygenase: LPTSP3_g24570.
- 3-Oxo-OPC8-CoA <=> OPC6-CoA. OPC6-CoA + Acetyl-CoA <=> CoA + 3-Oxo-OPC8-CoA (R07891, EC 2.3.1.16). Catalysed by acetyl-CoA acyltransferase: LPTSP3_g17230, LPTSP3_g30500.
- 3-Oxo-OPC6-CoA <=> OPC4-CoA. OPC4-CoA + Acetyl-CoA <=> CoA + 3-Oxo-OPC6-CoA (R07895, EC 2.3.1.16). Catalysed by acetyl-CoA acyltransferase: LPTSP3_g17230, LPTSP3_g30500.
- 3-Oxo-OPC4-CoA <=> (+)-7-Isojasmonic acid CoA. (+)-7-Isojasmonic acid CoA + Acetyl-CoA <=> CoA + 3-Oxo-OPC4-CoA (R07899, EC 2.3.1.16). Catalysed by acetyl-CoA acyltransferase: LPTSP3_g17230, LPTSP3_g30500.
- 2-Oxoglutarate <=> L-Glutamate. L-Glutamate + NADP+ + H2O <=> 2-Oxoglutarate + Ammonia + NADPH + H+ (R00248, EC 1.4.1.13). Catalysed by glutamate synthase (NADPH) large chain: gltB (LPTSP3_g37220); glutamate synthase (NADPH) small chain: gltD (LPTSP3_g37210).
- D-Erythrose 4-phosphate + Glycerone phosphate <=> Sedoheptulose 1,7-bisphosphate. Sedoheptulose 1,7-bisphosphate <=> Glycerone phosphate + D-Erythrose 4-phosphate (R01829, EC 4.1.2.13). Catalysed by fructose-bisphosphate aldolase, class I: fda.
- 6-(Hydroxymethyl)-7,8-dihydropterin <=> 6-Hydroxymethyl-7,8-dihydropterin diphosphate. ATP + 6-(Hydroxymethyl)-7,8-dihydropterin <=> AMP + 6-Hydroxymethyl-7,8-dihydropterin diphosphate (R03503, EC 2.7.6.3). Catalysed by 2-amino-4-hydroxy-6-hydroxymethyldihydropteridine diphosphokinase: folK (LPTSP3_g02180).
- 6-(Hydroxymethyl)-7,8-dihydropterin <=> Dihydropteroate. 6-(Hydroxymethyl)-7,8-dihydropterin + 4-Aminobenzoate <=> Dihydropteroate + H2O (R03066, EC 2.5.1.15). Catalysed by dihydropteroate synthase: folP (LPTSP3_g33860).
- 6-Hydroxymethyl-7,8-dihydropterin diphosphate <=> Dihydropteroate. 6-Hydroxymethyl-7,8-dihydropterin diphosphate + 4-Aminobenzoate <=> Diphosphate + Dihydropteroate (R03067, EC 2.5.1.15). Catalysed by dihydropteroate synthase: folP.
- Dihydropteroate <=> Dihydrofolate. ATP + Dihydropteroate + L-Glutamate <=> ADP + Orthophosphate + Dihydrofolate (R02237, EC 6.3.2.12, 6.3.2.17). Catalysed by dihydrofolate synthase / folylpolyglutamate synthase: folC (LPTSP3_g27190).
- trans-Anhydromevalonate 5-phosphate <=> Isopentenyl phosphate. trans-Anhydromevalonate 5-phosphate <=> Isopentenyl phosphate + CO2 (R12895, EC 4.1.1.126). Catalysed by flavin prenyltransferase: ubiX (LPTSP3_g10090).
- 5-Oxopentanoate <=> Glutarate. 5-Oxopentanoate + NAD+ + H2O <=> Glutarate + NADH + H+ (R02401, EC 1.2.1.20). Catalysed by succinate-semialdehyde dehydrogenase / glutarate-semialdehyde dehydrogenase: davD (LPTSP3_g07290).
- L-2-Aminoadipate <=> 2-Oxoadipate. L-2-Aminoadipate + 2-Oxoglutarate <=> 2-Oxoadipate + L-Glutamate (R01939, EC 2.6.1.39). Catalysed by 2-aminoadipate transaminase: LPTSP3_g10540.
- alpha-D-Glucose 6-phosphate <=> beta-D-Glucose 6-phosphate (R02739, EC 5.3.1.9). Catalysed by glucose-6-phosphate isomerase: pgi.
- 2-Phosphoglycolate <=> Glycolate. 2-Phosphoglycolate + H2O <=> Glycolate + Orthophosphate (R01334, EC 3.1.3.18). Catalysed by phosphoglycolate phosphatase: LPTSP3_g17150.
- Glyoxylate + L-Glutamate <=> 2-Oxoglutarate + Glycine. Glycine + 2-Oxoglutarate <=> Glyoxylate + L-Glutamate (R00372, EC 2.6.1.-). Catalysed by 2-aminoadipate transaminase: LPTSP3_g10540.
- Glyoxylate <=> Glycine. L-Alanine + Glyoxylate <=> Pyruvate + Glycine (R00369, EC 2.6.1.-). Catalysed by 2-aminoadipate transaminase: LPTSP3_g10540.
- 3-Ketoglutaryl-[acp] methyl ester <=> 3-Hydroxyglutaryl-[acp] methyl ester. 3-Ketoglutaryl-[acp] methyl ester + NADPH + H+ <=> 3-Hydroxyglutaryl-[acp] methyl ester + NADP+ (R10116, EC 1.1.1.100). Catalysed by 3-oxoacyl-[acyl-carrier protein] reductase: fabG_1, fabG_2, LPTSP3_g08210, fabG_5.
- 3-Ketopimeloyl-[acp] methyl ester <=> 3-Hydroxypimeloyl-[acp] methyl ester. 3-Ketopimeloyl-[acp] methyl ester + NADPH + H+ <=> 3-Hydroxypimeloyl-[acp] methyl ester + NADP+ (R10120, EC 1.1.1.100). Catalysed by 3-oxoacyl-[acyl-carrier protein] reductase: fabG_1, fabG_2, LPTSP3_g08210, fabG_5.
- Uridine <=> alpha-D-Ribose 1-phosphate. Uridine + Orthophosphate <=> Uracil + alpha-D-Ribose 1-phosphate (R01876, EC 2.4.2.2). Catalysed by purine/pyrimidine-nucleoside phosphorylase: LPTSP3_g38800.
- D-Ribulose 1-phosphate <=> Glycerone phosphate. D-Ribulose 1-phosphate <=> Glycerone phosphate + Glycolaldehyde (R12696, EC 4.1.2.17). Catalysed by L-fuculose-phosphate aldolase: LPTSP3_g16130.
- Demethylmenaquinol <=> Menaquinol. Demethylmenaquinol + S-Adenosyl-L-methionine <=> Menaquinol + S-Adenosyl-L-homocysteine (R09736, EC 2.1.1.163). Catalysed by demethylmenaquinone methyltransferase / 2-methoxy-6-polyprenyl-1,4-benzoquinol methylase: menG (LPTSP3_g38190).
- 4-Hydroxybenzoate + all-trans-Polyprenyl diphosphate <=> 4-Hydroxy-3-polyprenylbenzoate. all-trans-Polyprenyl diphosphate + 4-Hydroxybenzoate <=> 4-Hydroxy-3-polyprenylbenzoate + Diphosphate (R05000, EC 2.5.1.39). Catalysed by 4-hydroxybenzoate polyprenyltransferase: ubiA (LPTSP3_g10080).
- 4-Hydroxy-3-polyprenylbenzoate <=> 2-Polyprenylphenol. 2-Polyprenylphenol + CO2 <=> 4-Hydroxy-3-polyprenylbenzoate (R04985, EC 4.1.1.98). Catalysed by flavin prenyltransferase: ubiX.
- 2-Methoxy-6-all-trans-polyprenyl-1,4-benzoquinol <=> 5-Methoxy-2-methyl-3-(all-trans-polyprenyl)benzene-1,4-diol. S-Adenosyl-L-methionine + 2-Methoxy-6-all-trans-polyprenyl-1,4-benzoquinol <=> S-Adenosyl-L-homocysteine + 5-Methoxy-2-methyl-3-(all-trans-polyprenyl)benzene-1,4-diol (R09737, EC 2.1.1.201). Catalysed by demethylmenaquinone methyltransferase / 2-methoxy-6-polyprenyl-1,4-benzoquinol methylase: menG.
- D-Xylulose <=> D-Xylulose 5-phosphate. ATP + D-Xylulose <=> ADP + D-Xylulose 5-phosphate (R01639, EC 2.7.1.17). Catalysed by xylulokinase: LPTSP3_g16180.
- N-Succinyl-2-L-amino-6-oxoheptanedioate <=> N-Succinyl-LL-2,6-diaminoheptanedioate. N-Succinyl-LL-2,6-diaminoheptanedioate + 2-Oxoglutarate <=> N-Succinyl-2-L-amino-6-oxoheptanedioate + L-Glutamate (R04475, EC 2.6.1.17). Catalysed by acetylornithine/N-succinyldiaminopimelate aminotransferase: argD.
- Cob(II)yrinate a,c diamide <=> Adenosyl cobyrinate a,c diamide. 2 ATP + 2 Cob(II)yrinate a,c diamide + [Reduced NADPH---hemoprotein reductase] <=> 2 Triphosphate + 2 Adenosyl cobyrinate a,c diamide + [Oxidized NADPH---hemoprotein reductase] (R12184, EC 2.5.1.17). Catalysed by cob(I)alamin adenosyltransferase: LPTSP3_g16400.
- Dimethylbenzimidazole <=> N1-(5-Phospho-alpha-D-ribosyl)-5,6-dimethylbenzimidazole. Nicotinate D-ribonucleotide + Dimethylbenzimidazole <=> Nicotinate + N1-(5-Phospho-alpha-D-ribosyl)-5,6-dimethylbenzimidazole + H+ (R04148, EC 2.4.2.21). Catalysed by nicotinate-nucleotide--dimethylbenzimidazole phosphoribosyltransferase: cobT (LPTSP3_g05240).
- N1-(5-Phospho-alpha-D-ribosyl)-5,6-dimethylbenzimidazole <=> alpha-Ribazole. N1-(5-Phospho-alpha-D-ribosyl)-5,6-dimethylbenzimidazole + H2O <=> alpha-Ribazole + Orthophosphate (R04594, EC 3.1.3.73). Catalysed by alpha-ribazole phosphatase: gpmA (LPTSP3_g05220).
- Adenosine-GDP-cobinamide + alpha-Ribazole <=> Cobamide coenzyme. Cobamide coenzyme + GMP <=> Adenosine-GDP-cobinamide + alpha-Ribazole (R05223, EC 2.7.8.26). Catalysed by adenosylcobinamide-GDP ribazoletransferase: cobS (LPTSP3_g05230).
- trans-Cinnamate <=> cis-3-(3-Carboxyethenyl)-3,5-cyclohexadiene-1,2-diol. trans-Cinnamate + Oxygen + NADH + H+ <=> cis-3-(3-Carboxyethenyl)-3,5-cyclohexadiene-1,2-diol + NAD+ (R06783, EC 1.14.12.19). Catalysed by 3-phenylpropionate/trans-cinnamate dioxygenase ferredoxin component: nirD (LPTSP3_g20010).
- trans-3-Hydroxycinnamate <=> trans-2,3-Dihydroxycinnamate. trans-3-Hydroxycinnamate + Oxygen + NADH + H+ <=> trans-2,3-Dihydroxycinnamate + H2O + NAD+ (R06787, EC 1.14.13.127). Catalysed by 3-(3-hydroxy-phenyl)propionate hydroxylase: mhpA (LPTSP3_g11680).
- 3-Oxoadipyl-CoA <=> Succinyl-CoA. Succinyl-CoA + Acetyl-CoA <=> CoA + 3-Oxoadipyl-CoA (R00829, EC 2.3.1.16). Catalysed by acetyl-CoA acyltransferase: LPTSP3_g17230, LPTSP3_g30500.
- (Z)-But-2-ene-1,2,3-tricarboxylate <=> (2S,3R)-3-Hydroxybutane-1,2,3-tricarboxylate. (2S,3R)-3-Hydroxybutane-1,2,3-tricarboxylate <=> (Z)-But-2-ene-1,2,3-tricarboxylate + H2O (R04425, EC 4.2.1.99). Catalysed by aconitate hydratase A / 2-methylisocitrate dehydratase: acn.
- Oxaloacetate <=> L-Aspartate. L-Aspartate + 2-Oxoglutarate <=> Oxaloacetate + L-Glutamate (R00355, EC 2.6.1.1). Catalysed by aspartate aminotransferase: LPTSP3_g08710.
- Anthraniloyl-CoA <=> 2-Methylquinolin-4-ol. Anthraniloyl-CoA + 2 Malonyl-CoA <=> 2-Methylquinolin-4-ol + 3 CO2 + 3 CoA (R12049, EC 2.3.1.-). Catalysed by acyl carrier protein: acpP (LPTSP3_g08240).
- Indoleglycerol phosphate <=> Indole. Indoleglycerol phosphate <=> Indole + D-Glyceraldehyde 3-phosphate (R02340, EC 4.2.1.20). Catalysed by tryptophan synthase alpha chain: trpA; tryptophan synthase beta chain: trpB.
- Nitrite <=> Nitric oxide. Nitric oxide + H2O + Ferricytochrome c <=> Nitrite + Ferrocytochrome c + H+ (R00783, EC 1.7.2.1). Catalysed by nitrite reductase (NO-forming): LPTSP3_g21940.
- Nitrite <=> Nitric oxide. Nitric oxide + H2O + Oxidized azurin <=> Nitrite + Reduced azurin + H+ (R00785, EC 1.7.2.1). Catalysed by nitrite reductase (NO-forming): LPTSP3_g21940.
- Acetate <=> Acetyl-CoA. ATP + Acetate + CoA <=> AMP + Diphosphate + Acetyl-CoA (R00235, EC 6.2.1.1). Catalysed by acetyl-CoA synthetase: acsA (LPTSP3_g35780).
- 5,10-Methylenetetrahydrofolate <=> 5-Methyltetrahydrofolate. 5-Methyltetrahydrofolate + NAD+ <=> 5,10-Methylenetetrahydrofolate + NADH + H+ (R07168, EC 1.5.1.54). Catalysed by methylenetetrahydrofolate reductase (NADH): metF (LPTSP3_g34220).
- D-Glyceraldehyde 3-phosphate <=> 3-Phospho-D-glycerate. D-Glyceraldehyde 3-phosphate + NADP+ + H2O <=> 3-Phospho-D-glycerate + NADPH + H+ (R01058, EC 1.2.1.9). Catalysed by glyceraldehyde-3-phosphate dehydrogenase (NADP+): LPTSP3_g27760.
- Thiamin monophosphate <=> Thiamine. Thiamin monophosphate + H2O <=> Thiamine + Orthophosphate (R02135, EC 3.1.3.100). Catalysed by ribosome biogenesis GTPase / thiamine phosphate phosphatase: rsgA (LPTSP3_g05530).
- UDP-N-acetyl-alpha-D-glucosamine <=> UDP-2-acetamido-2,6-dideoxy-beta-L-arabino-hexos-4-ulose. UDP-N-acetyl-alpha-D-glucosamine <=> UDP-2-acetamido-2,6-dideoxy-beta-L-arabino-hexos-4-ulose + H2O (R09697, EC 4.2.1.115). Catalysed by UDP-N-acetylglucosamine 4,6-dehydratase: LPTSP3_g21380.
- 2-trans,6-trans-Farnesal <=> Farnesoic acid. 2-trans,6-trans-Farnesal + NAD+ + H2O <=> Farnesoic acid + NADH + H+ (R08146, EC 1.2.1.3). Catalysed by aldehyde dehydrogenase (NAD+): putA (LPTSP3_g05190).
- L-Threonine <=> 2-Oxobutanoate. L-Threonine <=> 2-Oxobutanoate + Ammonia (R00996, EC 4.3.1.19). Catalysed by threonine dehydratase: ilvA (LPTSP3_g19300).
- S-Adenosyl-L-homocysteine <=> S-Ribosyl-L-homocysteine. S-Adenosyl-L-homocysteine + H2O <=> S-Ribosyl-L-homocysteine + Adenine (R00194, EC 3.2.2.9). Catalysed by adenosylhomocysteine nucleosidase: LPTSP3_g02900.
- 7,8-Dihydroneopterin 3'-triphosphate <=> 6-Pyruvoyltetrahydropterin. 7,8-Dihydroneopterin 3'-triphosphate <=> 6-Pyruvoyltetrahydropterin + Triphosphate (R04286, EC 4.2.3.12). Catalysed by 6-pyruvoyltetrahydropterin/6-carboxytetrahydropterin synthase: LPTSP3_g01400, LPTSP3_g03020.
- Ammonia <=> L-Glutamine. ATP + L-Glutamate + Ammonia <=> ADP + Orthophosphate + L-Glutamine (R00253, EC 6.3.1.2). Catalysed by glutamine synthetase: glnA (LPTSP3_g13660).
- Pseudaminic acid <=> CMP-pseudaminic acid. Pseudaminic acid + CTP <=> CMP-pseudaminic acid + Diphosphate (R09843, EC 2.7.7.81). Catalysed by pseudaminic acid cytidylyltransferase: LPTSP3_g21360.
- (2R)-3-Sulfolactate <=> 3-Sulfopyruvate. (2R)-3-Sulfolactate + NAD+ <=> 3-Sulfopyruvate + NADH + H+ (R07136, EC 1.1.1.37). Catalysed by malate dehydrogenase: mdh.
- N-Acylsphingosine <=> Sphingosine. N-Acylsphingosine + H2O <=> Fatty acid + Sphingosine (R01494, EC 3.5.1.23). Catalysed by neutral ceramidase: LPTSP3_g09290, LPTSP3_g23330.
- 4'-Dephosphorylated 1-PEtN-KDO-lipid A <=> H. pylori KDO-lipid A. 4'-Dephosphorylated 1-PEtN-KDO-lipid A + H2O <=> H. pylori KDO-lipid A + (R)-3-(Tetradecanoyloxy)hexadecanoic acid (R12204, EC 3.1.1.-). Catalysed by lipid A 3-O-deacylase: LPTSP3_g04680, LPTSP3_g19350.
- dTDP-3,4-dioxo-2,6-dideoxy-D-glucose <=> dTDP-3-amino-2,3,6-trideoxy-4-keto-D-glucose. dTDP-3,4-dioxo-2,6-dideoxy-D-glucose + L-Glutamate <=> dTDP-3-amino-2,3,6-trideoxy-4-keto-D-glucose + 2-Oxoglutarate (R06631, EC 2.6.1.-). Catalysed by dTDP-3-amino-2,3,6-trideoxy-4-keto-D-glucose/dTDP-3-amino-3,4,6-trideoxy-alpha-D-glucose/dTDP-2,6-dideoxy-D-kanosamine transaminase: LPTSP3_g21180.
- GTP <=> (8S)-3',8-Cyclo-7,8-dihydroguanosine 5'-triphosphate. GTP + S-Adenosyl-L-methionine + Reduced acceptor <=> (8S)-3',8-Cyclo-7,8-dihydroguanosine 5'-triphosphate + 5'-Deoxyadenosine + L-Methionine + Acceptor (R09394, EC 4.1.99.22). Catalysed by GTP 3',8-cyclase: moaA (LPTSP3_g16050).
- Precursor Z <=> Molybdopterin. Precursor Z + 2 Thiocarboxy-[sulfur-carrier protein] <=> Molybdopterin + 2 Sulfur-carrier protein (R09395, EC 2.8.1.12). Catalysed by molybdopterin synthase catalytic subunit: moaE (LPTSP3_g16070).
- Adenylated molybdopterin <=> Molybdoenzyme molybdenum cofactor. Adenylated molybdopterin + Molybdate <=> Molybdoenzyme molybdenum cofactor + AMP + H2O (R09735, EC 2.10.1.1). Catalysed by molybdopterin molybdotransferase: moeA (LPTSP3_g16010).
- L-Serine <=> Pyruvate. L-Serine <=> Pyruvate + Ammonia (R00220, EC 4.3.1.19). Catalysed by threonine dehydratase: ilvA.
- 3-Aminopropanal <=> beta-Alanine. 3-Aminopropanal + NAD+ + H2O <=> beta-Alanine + NADH + H+ (R00904, EC 1.2.1.3). Catalysed by aldehyde dehydrogenase (NAD+): putA.
- 8-Amino-7-(carboxyamino)nonanoate <=> Dethiobiotin. 8-Amino-7-(carboxyamino)nonanoate + ATP <=> Dethiobiotin + ADP + Orthophosphate (R12934, EC 6.3.3.3). Catalysed by dethiobiotin synthetase: bioD.
- L-Glutamate + L-Cysteine <=> gamma-L-Glutamyl-L-cysteine. ATP + L-Glutamate + L-Cysteine <=> ADP + Orthophosphate + gamma-L-Glutamyl-L-cysteine (R00894, EC 6.3.2.2). Catalysed by glutamate---cysteine ligase: gshA (LPTSP3_g19960).
- S-Adenosyl-L-homocysteine <=> L-Homocysteine. S-Adenosyl-L-homocysteine + H2O <=> Adenosine + L-Homocysteine (R00192, EC 3.13.2.1). Catalysed by adenosylhomocysteinase: ahcY (LPTSP3_g38390).
- 1D-myo-Inositol 3-phosphate <=> myo-Inositol. 1D-myo-Inositol 3-phosphate + H2O <=> myo-Inositol + Orthophosphate (R01187, EC 3.1.3.25). Catalysed by myo-inositol-1(or 4)-monophosphatase: suhB_1 (LPTSP3_g00260), cysQ (LPTSP3_g18770), suhB_2 (LPTSP3_g34110).
- N4-Acetylaminobutanal <=> 4-Acetamidobutanoate. N4-Acetylaminobutanal + NAD+ + H2O <=> 4-Acetamidobutanoate + NADH + H+ (R05050, EC 1.2.1.3). Catalysed by aldehyde dehydrogenase (NAD+): putA.
- (S)-Malate <=> Pyruvate + CO2. (S)-Malate + NADP+ <=> Pyruvate + CO2 + NADPH + H+ (R00216, EC 1.1.1.40). Catalysed by malate dehydrogenase (oxaloacetate-decarboxylating)(NADP+): sfcA (LPTSP3_g01060).
- 2-Oxo-2,3-dihydrofuran-5-acetate <=> 3-Oxoadipate. 2-Oxo-2,3-dihydrofuran-5-acetate + H2O <=> 3-Oxoadipate (R02991, EC 3.1.1.24). Catalysed by 3-oxoadipate enol-lactonase: LPTSP3_g10500.
- 1-Acyl-sn-glycerol 3-phosphate <=> Phosphatidate. Phosphatidate + CoA <=> 1-Acyl-sn-glycerol 3-phosphate + Acyl-CoA (R02241, EC 2.3.1.51). Catalysed by 1-acyl-sn-glycerol-3-phosphate acyltransferase: LPTSP3_g04170, plsC_1 (LPTSP3_g23270), plsC_2 (LPTSP3_g33410).
- dTDP-3-oxo-4,6-dideoxy-D-glucose <=> dTDP-3-amino-3,4,6-trideoxy-D-glucose. dTDP-3-oxo-4,6-dideoxy-D-glucose + L-Glutamate <=> dTDP-3-amino-3,4,6-trideoxy-D-glucose + 2-Oxoglutarate (R06426, EC 2.6.1.106). Catalysed by dTDP-3-amino-2,3,6-trideoxy-4-keto-D-glucose/dTDP-3-amino-3,4,6-trideoxy-alpha-D-glucose/dTDP-2,6-dideoxy-D-kanosamine transaminase: LPTSP3_g21180.
- dTDP-3-oxo-2,6-dideoxy-D-glucose <=> dTDP-2,6-dideoxy-D-kanosamine (R08928). Catalysed by dTDP-3-amino-2,3,6-trideoxy-4-keto-D-glucose/dTDP-3-amino-3,4,6-trideoxy-alpha-D-glucose/dTDP-2,6-dideoxy-D-kanosamine transaminase: LPTSP3_g21180.
- 2,5-Dioxopentanoate <=> 2-Oxoglutarate. 2,5-Dioxopentanoate + NADP+ + H2O <=> 2-Oxoglutarate + NADPH + H+ (R00264, EC 1.2.1.3). Catalysed by aldehyde dehydrogenase (NAD+): putA.
- Sedoheptulose 7-phosphate <=> D-glycero-alpha-D-manno-Heptose 7-phosphate (R09769, EC 5.3.1.28). Catalysed by D-sedoheptulose 7-phosphate isomerase: gmhA.
- Prephenate <=> Phenylpyruvate. Prephenate <=> Phenylpyruvate + H2O + CO2 (R01373, EC 4.2.1.51). Catalysed by chorismate mutase / prephenate dehydratase: pheA.
- Phenylpyruvate <=> L-Phenylalanine. L-Phenylalanine + 2-Oxoglutarate <=> Phenylpyruvate + L-Glutamate (R00694, EC 2.6.1.1, 2.6.1.9). Catalysed by aspartate aminotransferase: LPTSP3_g08710; histidinol-phosphate aminotransferase: hisC.
- Succinate semialdehyde <=> Succinate. Succinate semialdehyde + NAD+ + H2O <=> Succinate + NADH + H+ (R00713, EC 1.2.1.16). Catalysed by succinate-semialdehyde dehydrogenase / glutarate-semialdehyde dehydrogenase: davD.
- Succinate semialdehyde <=> Succinate. Succinate semialdehyde + NADP+ + H2O <=> Succinate + NADPH + H+ (R00714, EC 1.2.1.16, 1.2.1.79). Catalysed by succinate-semialdehyde dehydrogenase / glutarate-semialdehyde dehydrogenase: davD.
